AGORA2 Lactobacillus iners LEAF 2062A h1: Purine catabolism
Organism: Lactobacillus iners LEAF 2062A h1
4 reactions and 9 genes.
Reactions are grouped by the subsystem they have in other AGORA2 strains.

reaction | equation | compartment | EC | gene rule | PMID
5HISAH: 5-Hydroxyisourate amidohydrolase | 5-Hydroxyisourate + H2O ⇌ 5-Hydroxy-2-oxo-4-ureido-2,5-dihydro-1H-imidazole-5-carboxylate + H+ | cytoplasm | - | WP_006734259.1 or HMPREF9218_RS04810 | -
ADNUC: adenosine hydrolase | Adenosine + H2O → Adenine + D-ribose | cytoplasm | 3.2.2.8 | HMPREF9218_RS02045 or HMPREF9218_RS00025 or HMPREF9218_RS01275 | -
GUAD: Guanine Deaminase | Guanine + H2O + H+ → Ammonium + Xanthine | cytoplasm | 3.5.4.3 | HMPREF9218_RS04250 | -
XPPT: xanthine phosphoribosyltransferase | 5-Phospho-alpha-D-ribose 1-diphosphate + Xanthine → Diphosphate + Xanthosine 5-phosphate | cytoplasm | 2.4.2.22, 2.4.2.8 | HMPREF9218_RS05040 or WP_006730532.1 or HMPREF9218_RS03460 | -

Genes: WP_006734259.1, HMPREF9218_RS04810, HMPREF9218_RS02045, HMPREF9218_RS00025, HMPREF9218_RS01275, HMPREF9218_RS04250, HMPREF9218_RS05040, WP_006730532.1, HMPREF9218_RS03460